(R)-cysteate degradation in Lachnobacterium bovis NK4B19
Subsystem of Lachnobacterium_bovis_NK4B19_[LacbovNK4B19_FD]-draft (thh32/MiMiC2), a genome-scale metabolic model of Lachnobacterium bovis NK4B19. It holds 7 reactions and 1 gene.

1. L-Aspartate:2-oxoglutarate aminotransferase, EC 2.6.1.1
   2-Oxoglutarate + L-Aspartate <=> L-Glutamate + Oxaloacetate  (cytosol)
   Genes: scaffold00013_30490_31647

2. L-Phenylalanine:2-oxoglutarate aminotransferase, EC 2.6.1.1, 2.6.1.57, 2.6.1.27
   2-Oxoglutarate + L-Phenylalanine <=> L-Glutamate + Phenylpyruvate  (cytosol)
   Genes: scaffold00013_30490_31647

3. L-Tyrosine:2-oxoglutarate aminotransferase, EC 2.6.1.1
   2-Oxoglutarate + L-Tyrosine <=> L-Glutamate + p-hydroxyphenylpyruvate  (cytosol)
   Genes: scaffold00013_30490_31647

4. L-Cysteine:2-oxoglutarate aminotransferase, EC 2.6.1.1
   2-Oxoglutarate + L-Cysteine <=> L-Glutamate + Mercaptopyruvate  (cytosol)
   Genes: scaffold00013_30490_31647

5. L-Cysteate:2-oxoglutarate aminotransferase, EC 2.6.1.1
   2-Oxoglutarate + L-Cysteate <=> L-Glutamate + 3-Sulfopyruvate  (cytosol)
   Genes: scaffold00013_30490_31647

6. 3-Sulfino-L-alanine:2-oxoglutarate aminotransferase, EC 2.6.1.1
   2-Oxoglutarate + 3-Sulfinoalanine <=> L-Glutamate + 3-Sulfinopyruvate  (cytosol)
   Genes: scaffold00013_30490_31647

7. L-erythro-4-Hydroxyglutamate:2-oxoglutarate aminotransferase, EC 2.6.1.1
   2-Oxoglutarate + (2S,4R)-2-amino-4-hydroxypentanedioate <=> L-Glutamate + (2R)-2-hydroxy-4-oxopentanedioate  (cytosol)
   Genes: scaffold00013_30490_31647